EMBL GEMs Anaerosalibacter massiliensis: Inorganic Ion Transport and Metabolism
Organism: Anaerosalibacter massiliensis
28 reactions and 12 genes.
The model file names no subsystems; reactions are grouped by the subsystem or pathway that their identifiers have in BiGG, VMH, KEGG or MetaCyc, so a group may be only a fragment of its pathway.

reaction | equation | compartment | EC | gene rule | PMID
Calcium / sodium antiporter (1:1) | Calcium [cytosol] + Sodium [periplasm] <-> Sodium [cytosol] + Calcium [periplasm] | several | - | WP_042679051.1 or WP_042682851.1 | -
Cadmium (+2) transport in via permease (no H+) | Cadmium [periplasm] -> Cadmium [cytosol] | several | - | WP_042678757.1 | -
Chloride transport out via proton antiport (2:1) (periplasm) | H+ [cytosol] + 2 Chloride [periplasm] -> 2 Chloride [cytosol] + H+ [periplasm] | several | - | - | -
Cobalt transport in via permease (no H+) | Co2+ [periplasm] -> Co2+ [cytosol] | several | - | WP_042678757.1 | -
Copper transport in via permease (no H+) | Cu2+ [periplasm] -> Cu2+ [cytosol] | several | - | WP_042678757.1 | -
Iron (II) transport via ABC system (periplasm) | ATP [cytosol] + H2O [cytosol] + Fe2+ [periplasm] -> ADP [cytosol] + Fe2+ [cytosol] + H+ [cytosol] + Phosphate [cytosol] | several | - | WP_042678546.1 or WP_042680988.1 | -
Iron (+2) transport in via permease (no H+) | Fe2+ [periplasm] -> Fe2+ [cytosol] | several | - | WP_042678757.1 | -
Ferrichrome transport via ABC system (periplasm) | ATP [cytosol] + H2O [cytosol] + Ferrichrome [periplasm] -> ADP [cytosol] + Ferrichrome [cytosol] + H+ [cytosol] + Phosphate [cytosol] | several | 3.6.3.34 | - | -
Ferrichrome reductase | 2 Ferrichrome + Reduced riboflavin -> 2 Fe2+ + 2 Ferrichrome minus Fe(III) + 2 H+ + Riboflavin | cytosol | - | - | -
Ferrichrome (minus Fe) secretion (to periplasm) | Ferrichrome minus Fe(III) [cytosol] + H+ [periplasm] -> H+ [cytosol] + Ferrichrome minus Fe(III) [periplasm] | several | - | - | -
Ferrichrome (minus Fe) secretion (to extracellular) | Ferrichrome minus Fe(III) [periplasm] + H+ [periplasm] -> H+ [cytosol] + Ferrichrome minus Fe(III) [extracellular space] | several | - | - | -
Fe-enterobactin transport via ABC system (periplasm) | ATP [cytosol] + H2O [cytosol] + Fe-enterobactin [periplasm] -> ADP [cytosol] + Fe-enterobactin [cytosol] + H+ [cytosol] + Phosphate [cytosol] | several | 3.6.3.34 | - | -
Fe-enterobactin reduction (Fe(III)-unloading) | 2 Fe-enterobactin + Reduced riboflavin -> 2 Enterochelin + 2 Fe2+ + 2 H+ + Riboflavin | cytosol | - | - | -
Enterochelin transport (secretion periplasm) | Enterochelin [periplasm] + H+ [periplasm] -> H+ [cytosol] + Enterochelin [extracellular space] | several | - | - | -
Potassium transport in via proton symport (periplasm) | H+ [periplasm] + Potassium [periplasm] -> H+ [cytosol] + Potassium [cytosol] | several | - | WP_042678811.1 | -
Magnesium (Mg+2) ABC transporter (ubtake, periplasm) | ATP [cytosol] + H2O [cytosol] + Magnesium [periplasm] -> ADP [cytosol] + H+ [cytosol] + Magnesium [cytosol] + Phosphate [cytosol] | several | 3.6.3.2 | WP_042679021.1 or WP_050069919.1 | -
Manganese transport in via permease (no H+) | Mn2+ [periplasm] -> Mn2+ [cytosol] | several | - | WP_042678757.1 | -
Manganese Mn2 transport via ABC system periplasm | ATP [cytosol] + H2O [cytosol] + Mn2+ [periplasm] -> ADP [cytosol] + H+ [cytosol] + Mn2+ [cytosol] + Phosphate [cytosol] | several | 3.6.3.35 | WP_042678866.1 and WP_042678867.1 and WP_042678868.1 | -
Nitrious oxide transport (diffusion) | Nitrous oxide [periplasm] <-> Nitrous oxide [cytosol] | several | - | none (spontaneous) | -
Sodium transport out via proton antiport (cytoplasm to periplasm) | Sodium [cytosol] + H+ [periplasm] -> H+ [cytosol] + Sodium [periplasm] | several | - | WP_042679415.1 | -
Ammonia reversible transport (periplasm) | Ammonium [periplasm] <-> Ammonium [cytosol] | several | - | none (spontaneous) | -
Nickle (Ni+2) transport out via proton antiport (periplasm) | Nickel [cytosol] + H+ [periplasm] -> H+ [cytosol] + Nickel [periplasm] | several | - | - | -
Salmochelin S4 Fe III transport via ABC system periplasm | ATP [cytosol] + H2O [cytosol] + Salmochelin-S4-Fe-III [periplasm] -> ADP [cytosol] + H+ [cytosol] + Phosphate [cytosol] + Salmochelin-S4-Fe-III [cytosol] | several | - | - | -
Salmochelin S4 Fe III reduction Fe III unloading | Reduced riboflavin + 2 Salmochelin-S4-Fe-III -> 2 Fe2+ + 2 H+ + Riboflavin + 2 Salmochelin-S4 | cytosol | - | - | -
Salmochelin S4 transport secretion periplasm | H+ [periplasm] + Salmochelin-S4 [periplasm] -> H+ [cytosol] + Salmochelin-S4 [extracellular space] | several | - | - | -
Sulfate transport in via proton symport (periplasm to cytoplasm) | H+ [periplasm] + Sulfate [periplasm] -> H+ [cytosol] + Sulfate [cytosol] | several | - | - | -
Zinc transport in via permease (no H+) | Zinc [periplasm] -> Zinc [cytosol] | several | - | WP_042678757.1 | -
Zinc (Zn+2) transport via ABC system (periplasm) | ATP [cytosol] + H2O [cytosol] + Zinc [periplasm] -> ADP [cytosol] + H+ [cytosol] + Phosphate [cytosol] + Zinc [cytosol] | several | 3.6.3.5 | WP_042678866.1 and WP_042678867.1 and WP_042678868.1 | -

Genes: WP_042679051.1, WP_042682851.1, WP_042678757.1, WP_042678546.1, WP_042680988.1, WP_042678811.1, WP_042679021.1, WP_050069919.1, WP_042678866.1, WP_042678867.1, WP_042678868.1, WP_042679415.1